AGORA2 Bacillus cereus B5 2, a genome-scale metabolic model of Bacillus cereus B5 2: subsystems with one or two reactions

D-Arginine and D-ornithine metabolism
- 2-Oxocarboxylate + D-arginine <-> 5-Guanidino-2-oxopentanoate + D-Amino acid + H+ in the cytosol. D-Arginine:2-oxoglutarate aminotransferase, encoded by WP_016088052.1 or WP_016085538.1.
- 2-Oxocarboxylate + D-ornithinium(1+) <-> 5-amino-2-oxopentanoic acid + D-Amino acid + H+ in the cytosol. D-Ornithine:2-oxoglutarate aminotransferase, encoded by WP_016085538.1 or WP_016088052.1.

Toluene degradation
- (Hydroxymethylphenyl)succinyl-CoA + NAD+ <-> Benzoylsuccinyl-CoA + H+ + NADH in the cytosol. (3S)-3-Hydroxyacyl-CoA:NAD+ oxidoreductase, encoded by KQ3_RS23985.
- 4-Methylmuconolactone <-> 3-Methylmuconolactone in the cytosol. 4-Carboxymethyl-4-methylbut-2-en-1,4-olide methylmutase, encoded by WP_016089559.1.

Carbon fixation pathways in prokaryotes
- 3-hydroxypropanoyl-CoA(4-) <-> H2O + acryloyl-CoA(4-) in the cytosol. 3-Hydroxypropionyl-CoA hydro-lyase, encoded by WP_000025009.1 or WP_000911291.1 or WP_016089135.1 or WP_016085681.1 or WP_033659664.1 or KQ3_RS21430 or WP_016087804.1 or WP_016087972.1.
- 3-hydroxypropanoyl-CoA(4-) + ADP + phosphate <-> 3-hydroxypropionate + ATP + CoA in the cytosol. 3-Hydroxypropionyl-CoA Synthatase, encoded by KQ3_RS10140.

Glycine, serine and threonine metabolism
- 2-Aminobut-2-enoate + H2O <-> 2-Oxobutanoate + Ammonium in the cytosol. 2-Aminobut-2-enoate aminohydrolase (spontaneous), encoded by WP_016087211.1.

Tropane, piperidine and pyridine alkaloid biosynthesis
- Acetyl-CoA + Pseudotropine <-> Acetylpseudotropine + CoA in the cytosol. acetyl-CoA:pseudotropine O-acetyltransferase, encoded by KQ3_RS19655 or WP_016086353.1.
- Acyl coenzyme A + Pseudotropine <-> CoA + H+ + O-Acylpseudotropine in the cytosol. acyl-CoA:pseudotropine O-acyltransferase, encoded by KQ3_RS19655 or WP_016086353.1.

Phosphonate and phosphinate metabolism
- (2-Aminoethyl)phosphonate + Pyruvate -> L-alanine + Phosphonoacetaldehyde in the cytosol. 2 aminoethylphosphonate pyruvate transaminase (EC 2.6.1.37), encoded by KQ3_RS05410.
- H2O + Phosphonoacetate <-> Acetate + phosphate in the cytosol. Phosphonoacetate phosphonohydrolase, encoded by WP_016136269.1.

Atrazine degradation
- Biuret + H2O <-> Allophanate + Ammonium in the cytosol. biuret amidohydrolase, encoded by KQ3_RS18130 or KQ3_RS18665 or WP_000279468.1 or WP_016086516.1.
- Biuret + H2O + H+ <-> CO2 + Ammonium + Urea in the cytosol. Biuret amidohydrolase, encoded by KQ3_RS18130 or KQ3_RS18665 or WP_000279468.1 or WP_016086516.1.

C5-branched dibasic acid metabolism
- (3S)-Citryl-CoA <-> Acetyl-CoA + H+ + Oxaloacetate in the cytosol. (3S)-citryl-CoA oxaloacetate-lyase (acetyl-CoA-forming), encoded by KQ3_RS26590.

Oxidative phosphorylation
- 4 H+ [cytosol] + 0.5 O2 [cytosol] + Ubiquinol-8 [cytosol] -> H2O [cytosol] + 4 H+ [extracellular space] + Ubiquinone-8 [cytosol]. Cytochrome Cbb3 oxidase (Ubiquinol) (EC 1.10.3.10), encoded by 1085389.3.4439_8.peg or 1085389.3.4440_7.peg or 1085389.3.4441_6.peg or 1085389.3.4442_5.peg.
- H2O + Diphosphate -> H+ + 2 phosphate in the cytosol. Inorganic Diphosphatase (EC 3.6.1.1), encoded by KQ3_RS12495 or WP_016087530.1.

Steroid metabolism
- 25(S)-trihydroxycoprostanoyl-CoA + NAD+ <-> 3a,7a-Dihydroxy-5b-24-oxocholestanoyl-CoA + H+ + NADH in the cytosol. 3alpha,7alpha,24-trihydroxy-5beta-cholestanoyl-CoA oxidoreductase (NAD), encoded by KQ3_RS23985.
- H2O + cholesterol ester <-> R total 2 position + cholesterol + H+ in the cytosol. cholesterol ester acylhydrolase, encoded by KQ3_RS11375.

Nicotine degradation
- 2,3-Dimethylmalate <-> Propionate + Pyruvate in the cytosol. 2,3-Dimethylmalate pyruvate-lyase, encoded by WP_016085776.1.
- Methylitaconate <-> 2,3-Dimethylmaleate in the cytosol. Methylitaconate delta2-delta3-isomerase, encoded by WP_016089857.1.

tRNA Charging
- L-Glutamyl-tRNA(Glu) + H+ + NADPH -> L-Glutamate 1-semialdehyde + NADP+ + tRNA (Glu) in the cytosol. glutamyl-tRNA reductase (EC 1.2.1.70), encoded by WP_016086098.1 or KQ3_RS21170.
- ATP + L-glutamate + tRNA (Glu) -> AMP + L-Glutamyl-tRNA(Glu) + Diphosphate in the cytosol. Glutamyl-tRNA synthetase (EC 6.1.1.17), encoded by KQ3_RS26795.

Glycosphingolipid metabolism
- gibberellin A1(1-) + H2O -> GA2 + D-Galactose in the cytosol. Beta-Galactosidase (EC 3.2.1.23), encoded by KQ3_RS10550.

Arachidonic acid metabolism
- 5(S)-HPETE(1-) + 2 Reduced glutathione -> 5(S)-HETE + Oxidized glutathione + H2O in the cytosol. Glutathione Peroxidase (EC 1.11.1.9), encoded by WP_000219426.1.

Ubiquinone synthesis
- Protein C-Terminal S-Farnesyl-L-Cysteine + S-Adenosyl-L-methionine -> Protein C-Terminal S-Farnesyl-L-Cysteine Methyl Ester + S-Adenosyl-L-homocysteine + H+ in the cytosol. S-Adenosyl-L-Methionine:Protein-C-Terminal-S-Farnesyl-L-Cysteine O-Methyltransferase (EC 2.1.1.100), encoded by WP_016087876.1 or WP_016086185.1.

Biosynthesis of siderophore group nonribosomal peptides
- H2O + Isochorismate -> 2,3-Dihydro-2,3-dihydroxybenzoate + Pyruvate in the cytosol. isochorismatase (EC 3.3.2.1), encoded by WP_016087962.1 or KQ3_RS28000 or WP_016088573.1 or KQ3_RS06700 or KQ3_RS13185 or WP_033656358.1 or WP_016089543.1 or WP_016088756.1 or WP_016086276.1 or KQ3_RS20140.
- Isochorismate -> Pyruvate + Salicylic acid, o-Hydroxybenzoic acid in the cytosol. Isochorismate pyruvate-lyase (salicylate-forming) (EC 4.1.99.-), encoded by KQ3_RS19890 or WP_001039639.1 or KQ3_RS10875 or WP_016135329.1.

Taurine and hypotaurine metabolism
- L-cysteate(1-) + H+ -> CO2 + Taurine in the cytosol. 3-Sulfoalanine Carboxy-Lyase (EC 4.1.1.15, 4.1.1.29), encoded by KQ3_RS18605 or WP_016085320.1 or WP_016086524.1.
- L-arginine + Taurine <-> Ornithine + Taurocyamine in the cytosol. L-arginine:taurine amidinotransferase, encoded by KQ3_RS29580 or WP_016086999.1 or KQ3_RS15575.

Histone phosphorylation
- Protein serine <-> [Protein]-D-serine in the cytosol. [Protein]-L-serine epimerase, encoded by KQ3_RS21280 or WP_016086081.1 or WP_016136529.1 or KQ3_RS03120.
- ATP + Protein histidine -> ADP + H+ + Protein N-pros-phosphohistidine in the cytosol. ATP:protein-L-histidine N(pi)-phosphotransferase, encoded by KQ3_RS22005 or WP_016085963.1.

Limonene and pinene degradation
- cis-2-Methyl-5-isopropylhexa-2,5-dienal + H2O + NAD+ <-> cis-2-Methyl-5-isopropylhexa-2,5-dienoic acid + 2 H+ + NADH in the cytosol. cis-2-Methyl-5-isopropylhexa-2,5-dienal dehydrogenase, encoded by WP_000414854.1 or KQ3_RS17725.
- H2O + NAD+ + trans-2-Methyl-5-isopropylhexa-2,5-dienal <-> 2 H+ + NADH + trans-2-Methyl-5-isopropylhexa-2,5-dienoic acid in the cytosol. trans-2-Methyl-5-isopropylhexa-2,5-dienal dehydrogenase, encoded by KQ3_RS17725 or WP_000414854.1.

Primary amine metabolism
- H2O + N-Methyl-2-oxoglutaramate <-> 2-Oxoglutarate + methylammonium in the cytosol. N-Methyl-2-oxoglutaramate methylamidohydrolase, encoded by WP_016088208.1.

Naphthalene degradation
- 2-Methylnaphthalene + Fumarate -> Naphthyl-2-methyl-succinic acid in the cytosol. Spore photoproduct lyase (EC 4.1.99.-), encoded by KQ3_RS19890 or WP_001039639.1 or WP_016135329.1 or KQ3_RS10875.
- Naphthyl-2-methyl-succinic acid + Succinyl-CoA <-> Naphthyl-2-methyl-succinyl-CoA + Succinate in the cytosol. Acetyl-CoA:acetoacetyl-CoA transferase, alpha subunit (EC 2.8.3.8) (EC 2.8.3.-), encoded by KQ3_RS09890 and KQ3_RS09885.

Cyanoamino acid metabolism
- (Z)-Phenylacetaldehyde oxime <-> Benzyl cyanide + H2O in the cytosol. (Z)-phenylacetaldehyde-oxime hydro-lyase, encoded by KQ3_RS27610 or WP_016088188.1 or WP_000390587.1 or KQ3_RS08920.

Aminophosphonate metabolism
- H2O + Phosphonoacetaldehyde -> Acetaldehyde + phosphate in the cytosol. phosphonoacetaldehyde hydrolase (EC 3.11.1.1), encoded by WP_016088783.1 or KQ3_RS05405.

Lipoate metabolism
- ATP + Lipoate <-> lipoyl-AMP(1-) + Diphosphate in the cytosol. RE1944 (EC 2.3.1.65), encoded by KQ3_RS04310.